mycothiol biosynthesis in an organism or community that the file does not name
Subsystem of BY (cumbof/muODE), a genome-scale metabolic model of an organism or community that the file does not name. It holds 4 reactions and 1 gene.

- D-glucose-6-phosphate <-> Inositol 3-phosphate in the cytosol. 1D-myo-inositol-3-phosphate lyase (isomerizing) (EC 5.5.1.4), encoded by CM170637_1_4488.
- 6-O-phosphonato-alpha-D-glucopyranose <-> Inositol 3-phosphate in the cytosol. 1D-myo-inositol-3-phosphate lyase (isomerizing) (EC 5.5.1.4), encoded by CM170637_1_4488.
- beta-D-Glucose 6-phosphate <-> Inositol 3-phosphate in the cytosol. 1D-myo-inositol-3-phosphate lyase (isomerizing) (EC 5.5.1.4), encoded by CM170637_1_4488.
- H2O + D-glucose-6-phosphate -> Phosphate + L-Inositol in the cytosol. myo-Inositol Synthesis (EC 5.5.1.4), encoded by CM170637_1_4488.